# Cardiolipin Biosynthesis CL(18:1(11Z)/20:4(5Z,8Z,11Z,14Z)/20:4(5Z,8Z,11Z,14Z)/16:1(9Z)) (SMP0070630, PW071646)

Organism: Mus musculus
Category: Metabolic

## Description
Cardiolipin (CL) is an important component of the inner mitochondrial membrane where it constitutes about 20% of the total lipid composition. It is essential for the optimal function of numerous enzymes that are involved in mitochondrial energy metabolism (Wikipedia). Cardiolipin biosynthesis occurs mainly in the mitochondria, but there also exists an alternative synthesis route for CDP-diacylglycerol that takes place in the endoplasmic reticulum. This second route may supplement this pathway. All membrane-localized enzymes are coloured dark green in the image. First, dihydroxyacetone phosphate (or glycerone phosphate) from glycolysis is used by the cytosolic enzyme glycerol-3-phosphate dehydrogenase [NAD(+)] to synthesize sn-glycerol 3-phosphate. Second, the mitochondrial outer membrane enzyme glycerol-3-phosphate acyltransferase esterifies an acyl-group to the sn-1 position of sn-glycerol 3-phosphate to form 1-acyl-sn-glycerol 3-phosphate (lysophosphatidic acid or LPA). Third, the enzyme 1-acyl-sn-glycerol-3-phosphate acyltransferase converts LPA into phosphatidic acid (PA or 1,2-diacyl-sn-glycerol 3-phosphate) by esterifying an acyl-group to the sn-2 position of the glycerol backbone. PA is then transferred to the inner mitochondrial membrane to continue cardiolipin synthesis. Fourth, magnesium-dependent phosphatidate cytidylyltransferase catalyzes the conversion of PA into CDP-diacylglycerol. Fifth, CDP-diacylglycerol--glycerol-3-phosphate 3-phosphatidyltransferase synthesizes phosphatidylglycerophosphate (PGP). Sixth, phosphatidylglycerophosphatase and protein-tyrosine phosphatase dephosphorylates PGP to form phosphatidylglycerol (PG). Last, cardiolipin synthase catalyzes the synthesis of cardiolipin by transferring a phosphatidyl group from a second CDP-diacylglycerol to PG. It requires a divalent metal cation cofactor.

## Proteins
Glycerol-3-phosphate acyltransferase 1, mitochondrial (Gpam, Q61586); Phosphatidylglycerophosphatase and protein-tyrosine phosphatase 1 (Ptpmt1, Q66GT5); CDP-diacylglycerol--glycerol-3-phosphate 3-phosphatidyltransferase, mitochondrial (Pgs1, Q8BHF7); Phosphatidate cytidylyltransferase 2 (Cds2, Q99L43); 1-acyl-sn-glycerol-3-phosphate acyltransferase epsilon (Agpat5, Q9D1E8); Cardiolipin synthase (CMP-forming) (Crls1, Q80ZM8); Glycerol-3-phosphate dehydrogenase [NAD(+)], cytoplasmic (Gpd1, P13707)

## Metabolites
Arachidonyl-CoA; CDP-DG(18:1(11Z)/20:4(5Z,8Z,11Z,14Z)); CDP-DG(20:4(5Z,8Z,11Z,14Z)/16:1(9Z)); CL(18:1(11Z)/20:4(5Z,8Z,11Z,14Z)/20:4(5Z,8Z,11Z,14Z)/16:1(9Z)); Coenzyme A; Cytidine monophosphate; Cytidine triphosphate; Dihydroxyacetone phosphate; Glycerol 3-phosphate; Hydrogen Ion; LPA(18:1(11Z)/0:0); NAD; NADH; PA(18:1(11Z)/20:4(5Z,8Z,11Z,14Z)); PG(18:1(11Z)/20:4(5Z,8Z,11Z,14Z)); PGP(18:1(11Z)/20:4(5Z,8Z,11Z,14Z)); Phosphate; Pyrophosphate; Water; cis-Vaccenoyl-CoA

## Reactions
1. NADH + Dihydroxyacetone phosphate + Hydrogen Ion => NAD + Glycerol 3-phosphate; catalysed by Glycerol-3-phosphate dehydrogenase [NAD(+)], cytoplasmic (Gpd1)
2. Glycerol 3-phosphate + cis-Vaccenoyl-CoA => Coenzyme A + LPA(18:1(11Z)/0:0); catalysed by Glycerol-3-phosphate acyltransferase 1, mitochondrial (Gpam)
3. Arachidonyl-CoA + LPA(18:1(11Z)/0:0) => Coenzyme A + PA(18:1(11Z)/20:4(5Z,8Z,11Z,14Z)); catalysed by 1-acyl-sn-glycerol-3-phosphate acyltransferase epsilon (Agpat5)
4. Transport: PA(18:1(11Z)/20:4(5Z,8Z,11Z,14Z)) [Mitochondrial Outer Membrane] => PA(18:1(11Z)/20:4(5Z,8Z,11Z,14Z)) [Mitochondrial Inner Membrane]
5. Cytidine triphosphate + PA(18:1(11Z)/20:4(5Z,8Z,11Z,14Z)) => CDP-DG(18:1(11Z)/20:4(5Z,8Z,11Z,14Z)) + Pyrophosphate; catalysed by Phosphatidate cytidylyltransferase 2 (Cds2); EC 2.7.7.41
6. CDP-DG(18:1(11Z)/20:4(5Z,8Z,11Z,14Z)) + Glycerol 3-phosphate => Cytidine monophosphate + PGP(18:1(11Z)/20:4(5Z,8Z,11Z,14Z)); catalysed by CDP-diacylglycerol--glycerol-3-phosphate 3-phosphatidyltransferase, mitochondrial (Pgs1); EC 2.7.8.5
7. Water + PGP(18:1(11Z)/20:4(5Z,8Z,11Z,14Z)) => PG(18:1(11Z)/20:4(5Z,8Z,11Z,14Z)) + Phosphate; catalysed by Phosphatidylglycerophosphatase and protein-tyrosine phosphatase 1 (Ptpmt1)
8. PG(18:1(11Z)/20:4(5Z,8Z,11Z,14Z)) + CDP-DG(20:4(5Z,8Z,11Z,14Z)/16:1(9Z)) => Cytidine monophosphate + CL(18:1(11Z)/20:4(5Z,8Z,11Z,14Z)/20:4(5Z,8Z,11Z,14Z)/16:1(9Z)); catalysed by Cardiolipin synthase (CMP-forming) (Crls1)

## Linked pathways
Glycolysis via Dihydroxyacetone phosphate